model_uvarum (saranicolesousa/S4WC): Fatty acid biosynthesis
Organism: an organism or community that the file does not name
17 reactions and 9 genes.
The model file names no subsystems; reactions are grouped by the subsystem or pathway that their identifiers have in BiGG, VMH, KEGG or MetaCyc, so a group may be only a fragment of its pathway.

reaction | equation | compartment | EC | gene rule | PMID
Oleoyl CoA desaturase  n C181CoA   n C182CoA | H+ + NADPH + O2 + Octadecenoyl-CoA (n-C18:1CoA) -> 2 H2O + NADP+ + Octadecynoyl-CoA | cytosol | - | - | -
Fatty acid  CoA ligase  n C240   peroxisomal | ATP + CoA + Tetracosanoate <-> AMP + Diphosphate + Tetracosanoyl-CoA | peroxisome/glyoxysome | - | FAT1 [GMM40600.1] and FAA1 [GMM41063.1] | -
Fatty acid  CoA ligase  n C260   peroxisomal | ATP + CoA + Hexacosanoate <-> AMP + Hexacosanoyl-CoA + Diphosphate | peroxisome/glyoxysome | - | FAT1 [GMM40600.1] and FAA1 [GMM41063.1] | -
Fatty acid synthase  n C141 | Dodecanoate (n-C12:0) + 4 H+ + Malonyl-CoA + 3 NADPH + O2 -> CO2 + CoA + 3 H2O + 3 NADP+ + Tetradecenoate (n-C14:1) | cytosol | - | ELO2 [GMM40314.1] or ELO3 [GMM40093.1] | -
Fatty acid  CoA ligase  decanoate   peroxisomal | ATP + CoA + Decanoate (n-C10:0) <-> AMP + Decanoyl-CoA (n-C10:0CoA) + Diphosphate | peroxisome/glyoxysome | 6.2.1.3 | FAA1 [GMM41063.1] | -
Fatty acid  CoA ligase  dodecanoate | ATP + CoA + Dodecanoate (n-C12:0) <-> AMP + Dodecanoyl-CoA (n-C12:0CoA) + Diphosphate | cytosol | 6.2.1.3 | FAA1 [GMM41063.1] | -
Acetyl CoA ACP transacylase | Acyl carrier protein + Acetyl-CoA <-> Acetyl-ACP + CoA | mitochondria | 2.3.1.180, 2.3.1.85, 2.3.1.86, 2.3.1.179, 2.3.1.-, 2.3.1.38, 2.3.1.41 | GMM40033.1 and GMM40968.1 and GMM40793.1 and GMM39761.1 and GMM42911.1 | -
Fatty acyl ACP synthase  n C80ACP   mitochondrial  lumped reaction | Acetyl-ACP + 9 H+ + 3 Malonyl-[acyl-carrier protein] + 6 NADPH -> 3 Acyl carrier protein + 3 CO2 + 3 H2O + 6 NADP+ + Octanoyl-ACP (n-C8:0) | mitochondria | - | GMM40033.1 and GMM40968.1 and GMM40793.1 and GMM39761.1 and GMM42911.1 | -
Fatty acyl ACP synthase  n C100ACP   mitochondrial | 3 H+ + Malonyl-[acyl-carrier protein] + 2 NADPH + Octanoyl-ACP (n-C8:0) -> Acyl carrier protein + CO2 + Decanoyl-ACP (n-C10:0ACP) + H2O + 2 NADP+ | mitochondria | - | GMM40033.1 and GMM40968.1 and GMM40793.1 and GMM39761.1 and GMM42911.1 | -
Fatty acyl ACP synthase  n C120ACP   mitochondrial | Decanoyl-ACP (n-C10:0ACP) + 3 H+ + Malonyl-[acyl-carrier protein] + 2 NADPH -> Acyl carrier protein + CO2 + Dodecanoyl-ACP (n-C12:0ACP) + H2O + 2 NADP+ | mitochondria | - | GMM40033.1 and GMM40968.1 and GMM40793.1 and GMM39761.1 and GMM42911.1 | -
Fatty acyl ACP synthase  n C140ACP   mitochondrial | Dodecanoyl-ACP (n-C12:0ACP) + 3 H+ + Malonyl-[acyl-carrier protein] + 2 NADPH -> Acyl carrier protein + CO2 + H2O + Myristoyl-ACP (n-C14:0ACP) + 2 NADP+ | mitochondria | - | GMM40033.1 and GMM40968.1 and GMM40793.1 and GMM39761.1 and GMM42911.1 | -
Fatty acyl ACP synthase  n C161ACP   mitochondrial | 4 H+ + Malonyl-[acyl-carrier protein] + Myristoyl-ACP (n-C14:0ACP) + 3 NADPH + O2 -> Acyl carrier protein + CO2 + 3 H2O + cis-hexadec-9-enoyl-[acyl-carrier protein] (n-C16:1) + 3 NADP+ | mitochondria | - | GMM40033.1 and GMM40968.1 and GMM40793.1 and GMM39761.1 and GMM42911.1 | -
Fatty acyl ACP synthase  n C160ACP   mitochondrial | 3 H+ + Malonyl-[acyl-carrier protein] + Myristoyl-ACP (n-C14:0ACP) + 2 NADPH -> Acyl carrier protein + CO2 + H2O + 2 NADP+ + Palmitoyl-ACP (n-C16:0) | mitochondria | - | GMM40033.1 and GMM40968.1 and GMM40793.1 and GMM39761.1 and GMM42911.1 | -
Fatty acyl ACP synthase  n C180ACP   mitochondrial | 3 H+ + Malonyl-[acyl-carrier protein] + 2 NADPH + Palmitoyl-ACP (n-C16:0) -> Acyl carrier protein + CO2 + H2O + 2 NADP+ + Octadecanoyl-ACP (n-C18:0) | mitochondria | - | GMM40033.1 and GMM40968.1 and GMM40793.1 and GMM39761.1 and GMM42911.1 | -
Fatty acyl ACP synthase  n C181ACP   mitochondrial | 4 H+ + Malonyl-[acyl-carrier protein] + 3 NADPH + O2 + Palmitoyl-ACP (n-C16:0) -> Acyl carrier protein + CO2 + 3 H2O + 3 NADP+ + Cis-octadec-11-enoyl-[acyl-carrier protein] (n-C18:1) | mitochondria | - | GMM40033.1 and GMM40968.1 and GMM40793.1 and GMM39761.1 and GMM42911.1 | -
Fatty acyl ACP synthase  n C182ACP   mitochondrial | 5 H+ + Malonyl-[acyl-carrier protein] + 4 NADPH + 2 O2 + Palmitoyl-ACP (n-C16:0) -> Acyl carrier protein + CO2 + 5 H2O + 4 NADP+ + Octadecynoyl-ACP | mitochondria | - | GMM40033.1 and GMM40968.1 and GMM40793.1 and GMM39761.1 and GMM42911.1 | -
Fatty acyl ACP synthase  n C141ACP   mitochondrial | Dodecanoyl-ACP (n-C12:0ACP) + 4 H+ + Malonyl-[acyl-carrier protein] + 3 NADPH + O2 -> Acyl carrier protein + CO2 + 3 H2O + 3 NADP+ + Cis-tetradec-7-enoyl-[acyl-carrier protein] (n-C14:1) | mitochondria | - | GMM40033.1 and GMM40968.1 and GMM40793.1 and GMM39761.1 and GMM42911.1 | -